# Chloroalkane and chloroalkene degradation - Rhodopseudomonas palustris BisB5
KEGG pathway rpd00625
Organism: Rhodopseudomonas palustris BisB5 (Prokaryotes > Bacteria > Alphaproteobacteria > Rhodopseudomonas)
The steps and any description are KEGG's general ones. This genome's genes are matched to them by orthology.
Class: Metabolism > Xenobiotics biodegradation and metabolism

[Reactions]
  Chloroacetaldehyde => Chloroacetic acid. Chloroacetaldehyde + NAD+ + H2O <=> Chloroacetic acid + NADH + H+ (R05286, EC 1.2.1.3). Catalysed by aldehyde dehydrogenase (NAD+): RPD_2215.
  Chloroacetic acid => Glycolate. Chloroacetic acid + H2O <=> Glycolate + Hydrochloric acid (R05287, EC 3.8.1.2, 3.8.1.3). Catalysed by 2-haloacid dehalogenase: RPD_2498; haloacetate dehalogenase: RPD_4103.
  trans-3-Chloro-2-propene-1-ol => trans-3-Chloroallyl aldehyde. trans-3-Chloro-2-propene-1-ol + NAD+ <=> trans-3-Chloroallyl aldehyde + NADH + H+ (R05233, EC 1.1.1.1). Catalysed by S-(hydroxymethyl)glutathione dehydrogenase / alcohol dehydrogenase: RPD_2034; alcohol dehydrogenase, propanol-preferring: RPD_2972, RPD_3495.
  trans-3-Chloroallyl aldehyde => trans-3-Chloroacrylic acid. trans-3-Chloroallyl aldehyde + H2O <=> trans-3-Chloroacrylic acid + 2 H+ (R05237, EC 1.2.1.3). Catalysed by aldehyde dehydrogenase (NAD+): RPD_2215.
  cis-3-Chloro-2-propene-1-ol => cis-3-Chloroallyl aldehyde. cis-3-Chloro-2-propene-1-ol + NAD+ <=> cis-3-Chloroallyl aldehyde + NADH + H+ (R05234, EC 1.1.1.1). Catalysed by S-(hydroxymethyl)glutathione dehydrogenase / alcohol dehydrogenase: RPD_2034; alcohol dehydrogenase, propanol-preferring: RPD_2972, RPD_3495.
  cis-3-Chloroallyl aldehyde => cis-3-Chloroacrylic acid. cis-3-Chloroallyl aldehyde + H2O <=> cis-3-Chloroacrylic acid + 2 H+ (R05238, EC 1.2.1.3). Catalysed by aldehyde dehydrogenase (NAD+): RPD_2215.
  Acetylene => Ethylene. Acetylene + Reduced ferredoxin + 2 H+ + ATP + H2O <=> Ethylene + Oxidized ferredoxin + ADP + Orthophosphate (R05496, EC 1.18.6.1). Catalysed by nitrogenase molybdenum-iron protein alpha chain: RPD_1074; nitrogenase iron protein NifH: RPD_1073; nitrogenase molybdenum-iron protein beta chain: RPD_1075.
